AGORA2 Klebsiella pneumoniae subsp pneumoniae KPNIH8: Aminobenzoate degradation
Organism: Klebsiella pneumoniae subsp pneumoniae KPNIH8
9 reactions and 17 genes.
Reactions are grouped by the subsystem they have in other AGORA2 strains.

- 4-hydroxybenzoate + proton <=> Carbon dioxide + Phenol in the cytoplasm. 4 hydroxybenzoate carboxy lyase phenol forming, encoded by KPNIH8_RS02200.
- Aryl dialkyl phosphate + Water <=> Dialkyl phosphate + proton + Phenol in the cytoplasm. Aryl dialkyl phosphate hydrolase, encoded by KPNIH8_RS09990 or WP_002923203.1.
- 4-nitrophenyl phosphate(2-) + Water => proton + hydrogenphosphate + 4-Hydroxynitrobenzene, p-Nitrophenol in the cytoplasm. 4-Nitrophenyl phosphate phosphohydrolase (EC 3.1.3.1, 3.1.3.2, 3.1.3.41), encoded by WP_004232385.1 or KPNIH8_RS21565 or WP_002904854.1 or WP_002904861.1 or WP_002902516.1 or WP_004151530.1 or WP_002895889.1.
- anthranilate + ATP <=> N-Adenylylanthranilate + Diphosphate in the cytoplasm. ATP:anthranilate N-adenylyltransferase, encoded by KPNIH8_RS08250.
- 4-Aminobenzoate + 2 proton + Nicotinamide adenine dinucleotide phosphate - reduced + O2 => 4-Aminophenol + Carbon dioxide + Water + Nicotinamide adenine dinucleotide phosphate in the cytoplasm. 4-aminobenzoate,NADPH:oxygen oxidoreductase (1-hydroxylating, decarboxylating), encoded by KPNIH8_RS19400 or WP_002887467.1.
- 4-Aminobenzoate + 2 proton + Nicotinamide adenine dinucleotide - reduced + O2 => 4-Aminophenol + Carbon dioxide + Water + Nicotinamide adenine dinucleotide in the cytoplasm. 4-aminobenzoate,NADH:oxygen oxidoreductase (1-hydroxylating, decarboxylating), encoded by WP_002887467.1 or KPNIH8_RS19400.
- Benzamide + Water => benzoate + Ammonium in the cytoplasm. Acylamide aminohydrolase (EC 3.5.1.4), encoded by KPNIH8_RS06040 or KPNIH8_RS25720.
- Digallate + Water <=> 2 Gallate + proton in the cytoplasm. Digallate acylhydrolase, encoded by WP_004151556.1.
- Dihydrophloroglucinol + Water <=> 3-Hydroxy-5-oxohexanoate + proton in the cytoplasm. Dihydrophloroglucinol hydrolase, encoded by KPNIH8_RS18265.

Genes: KPNIH8_RS02200, WP_004232385.1, KPNIH8_RS21565, WP_002904854.1, WP_002904861.1, WP_002902516.1, WP_004151530.1, WP_002895889.1, KPNIH8_RS08250, KPNIH8_RS19400, WP_002887467.1, KPNIH8_RS09990, WP_002923203.1, KPNIH8_RS06040, KPNIH8_RS25720, WP_004151556.1, KPNIH8_RS18265